blankName (saracardoso/Metabolic_Models): Transport reactions (part 12 of 20)
Organism: Homo sapiens
4034 reactions and 586 genes.

- behenic acid [lysosome] → behenic acid [cytosol]. MAR09763, no gene assigned.
- cerotic acid [lysosome] → cerotic acid [cytosol]. MAR09764, no gene assigned.
- cis-cetoleic acid [lysosome] → cis-cetoleic acid [cytosol]. MAR09765, no gene assigned.
- cis-erucic acid [lysosome] → cis-erucic acid [cytosol]. MAR09766, no gene assigned.
- cis-gondoic acid [lysosome] → cis-gondoic acid [cytosol]. MAR09767, no gene assigned.
- cis-vaccenic acid [lysosome] → cis-vaccenic acid [cytosol]. MAR09768, no gene assigned.
- DHA [lysosome] → DHA [cytosol]. MAR09769, no gene assigned.
- dihomo-gamma-linolenate [lysosome] → dihomo-gamma-linolenate [cytosol]. MAR09770, no gene assigned.
- DPA [lysosome] → DPA [cytosol]. MAR09771, no gene assigned.
- eicosanoate [lysosome] → eicosanoate [cytosol]. MAR09772, no gene assigned.
- elaidate [lysosome] → elaidate [cytosol]. MAR09773, no gene assigned.
- EPA [lysosome] → EPA [cytosol]. MAR09774, no gene assigned.
- gamma-linolenate [lysosome] → gamma-linolenate [cytosol]. MAR09775, no gene assigned.
- henicosanoic acid [lysosome] → henicosanoic acid [cytosol]. MAR09776, no gene assigned.
- lauric acid [lysosome] → lauric acid [cytosol]. MAR09777, no gene assigned.
- lignocerate [lysosome] → lignocerate [cytosol]. MAR09778, no gene assigned.
- linoleate [lysosome] → linoleate [cytosol]. MAR09779, no gene assigned.
- linolenate [lysosome] → linolenate [cytosol]. MAR09780, no gene assigned. Closed in the default model.
- margaric acid [lysosome] → margaric acid [cytosol]. MAR09781, no gene assigned.
- mead acid [lysosome] → mead acid [cytosol]. MAR09782, no gene assigned.
- myristic acid [lysosome] → myristic acid [cytosol]. MAR09783, no gene assigned.
- nervonic acid [lysosome] → nervonic acid [cytosol]. MAR09784, no gene assigned.
- ATP [cytosol] + H2O [cytosol] + nervonic acid [cytosol] → ADP [cytosol] + H+ [cytosol] + nervonic acid [extracellular] + Pi [cytosol]. MAR00339, encoded by ABCA1. Closed in the default model.
- nervonic acid [extracellular] → nervonic acid [cytosol]. MAR00336, encoded by SLC27A6 or FABP3 or SLC27A1 or CD36 or SLC27A3 or FABP2 or FABP1 or FABP7 or FABP5 or SLC27A4 or FABP6 or FABP4 or FABP12 or FABP9. Closed in the default model.
- Na+ [extracellular] + nervonic acid [extracellular] → Na+ [cytosol] + nervonic acid [cytosol]. MAR08947 (EC 6.2.1.-), encoded by SLC27A6 or SLC27A1 or SLC27A3 or SLC27A4.
- ATP [cytosol] + H2O [cytosol] + nervonic acid [extracellular] → ADP [cytosol] + H+ [cytosol] + nervonic acid [cytosol] + Pi [cytosol]. Transport of 15-Tetracosenoate, Diffusion, encoded by SLC27A5 or SLC27A6 or SLC27A1 or SLC27A2 or SLC27A3 or SLC27A4. PMID 16868315, 17901542, 16357361, 17495600.
- nonadecylic acid [lysosome] → nonadecylic acid [cytosol]. MAR09785, no gene assigned.
- ATP [cytosol] + H2O [cytosol] + nonadecylic acid [cytosol] → ADP [cytosol] + H+ [cytosol] + nonadecylic acid [extracellular] + Pi [cytosol]. MAR00281, encoded by ABCA1. Closed in the default model.
- nonadecylic acid [extracellular] → nonadecylic acid [cytosol]. MAR00278, encoded by SLC27A6 or FABP3 or SLC27A1 or CD36 or SLC27A3 or FABP2 or FABP1 or FABP7 or FABP5 or SLC27A4 or FABP6 or FABP4 or FABP12 or FABP9.
- oleate [lysosome] → oleate [cytosol]. MAR09786, no gene assigned.
- ATP [cytosol] + H2O [cytosol] + oleate [cytosol] → ADP [cytosol] + H+ [cytosol] + oleate [extracellular] + Pi [cytosol]. MAR00265, encoded by ABCA1. PMID 16858612. Closed in the default model.
- oleate [extracellular] → oleate [cytosol]. MAR00262, encoded by SLC27A6 or FABP3 or SLC27A1 or CD36 or SLC27A3 or FABP2 or FABP1 or FABP7 or FABP5 or SLC27A4 or FABP6 or FABP4 or FABP12 or FABP9. PMID 12883891, 12856180, 11023036, 1554704, 18021224, 4553030, 793184, 8725559, 8781017, 12739169. Closed in the default model.
- Na+ [extracellular] + oleate [extracellular] → Na+ [cytosol] + oleate [cytosol]. MAR08940 (EC 6.2.1.-), encoded by SLC27A6 or SLC27A1 or SLC27A3 or SLC27A4.
- ATP [cytosol] + CoA [cytosol] + oleate [extracellular] → AMP [cytosol] + oleoyl-CoA [cytosol] + PPi [cytosol]. Uptake of Octadecenoate, encoded by SLC27A4. PMID 10518211, 20086080, 12856180, 26635907.
- oleoyl-CoA [cytosol] ⇌ oleoyl-CoA [peroxisome]. Fatty Acid Intracellular Transport, no gene assigned.
- oleoyl-CoA [cytosol] → oleoyl-CoA [mitochondria]. Postulated Transport Reaction (EC 2.3.1.86), no gene assigned. Closed in the default model.
- omega-3-arachidonic acid [lysosome] → omega-3-arachidonic acid [cytosol]. MAR09787, no gene assigned.
- ATP [cytosol] + H2O [cytosol] + omega-3-arachidonic acid [cytosol] → ADP [cytosol] + H+ [cytosol] + omega-3-arachidonic acid [extracellular] + Pi [cytosol]. MAR00359, encoded by ABCA1. Closed in the default model.
- omega-3-arachidonic acid [extracellular] → omega-3-arachidonic acid [cytosol]. MAR00356, encoded by SLC27A6 or FABP3 or SLC27A1 or CD36 or SLC27A3 or FABP2 or FABP1 or FABP7 or FABP5 or SLC27A4 or FABP6 or FABP4 or FABP12 or FABP9.
- palmitate [lysosome] → palmitate [cytosol]. MAR09788, no gene assigned.
- palmitolate [lysosome] → palmitolate [cytosol]. MAR09789, no gene assigned. Closed in the default model.
- pentadecylic acid [lysosome] → pentadecylic acid [cytosol]. MAR09790, no gene assigned.
- ATP [cytosol] + H2O [cytosol] + pentadecylic acid [cytosol] → ADP [cytosol] + H+ [cytosol] + pentadecylic acid [extracellular] + Pi [cytosol]. MAR00215, encoded by ABCA1. Closed in the default model.
- pentadecylic acid [extracellular] → pentadecylic acid [cytosol]. MAR00212, encoded by SLC27A6 or FABP3 or SLC27A1 or CD36 or SLC27A3 or FABP2 or FABP1 or FABP7 or FABP5 or SLC27A4 or FABP6 or FABP4 or FABP12 or FABP9.
- physeteric acid [lysosome] → physeteric acid [cytosol]. MAR09791, no gene assigned.
- ATP [cytosol] + H2O [cytosol] + physeteric acid [cytosol] → ADP [cytosol] + H+ [cytosol] + physeteric acid [extracellular] + Pi [cytosol]. MAR00211, encoded by ABCA1. Closed in the default model.
- physeteric acid [extracellular] → physeteric acid [cytosol]. MAR00208, encoded by SLC27A6 or FABP3 or SLC27A1 or CD36 or SLC27A3 or FABP2 or FABP1 or FABP7 or FABP5 or SLC27A4 or FABP6 or FABP4 or FABP12 or FABP9.
- stearate [lysosome] → stearate [cytosol]. MAR09792, no gene assigned.
- ATP [cytosol] + H2O [cytosol] + stearate [cytosol] → ADP [cytosol] + H+ [cytosol] + Pi [cytosol] + stearate [extracellular]. MAR00253, encoded by ABCA1. PMID 16858612. Closed in the default model.
- stearate [extracellular] → stearate [cytosol]. MAR00248, encoded by SLC27A6 or FABP3 or SLC27A1 or CD36 or SLC27A3 or FABP2 or FABP1 or FABP7 or FABP5 or SLC27A4 or FABP6 or FABP4 or FABP12 or FABP9. PMID 12883891, 12856180, 11023036, 1554704, 18021224, 4553030, 793184, 8725559, 8781017, 12739169. Closed in the default model.
- Na+ [extracellular] + stearate [extracellular] → Na+ [cytosol] + stearate [cytosol]. MAR08941 (EC 6.2.1.-), encoded by SLC27A6 or SLC27A1 or SLC27A3 or SLC27A4.
- ATP [cytosol] + CoA [cytosol] + stearate [extracellular] → AMP [cytosol] + PPi [cytosol] + stearoyl-CoA [cytosol]. Uptake of Octadecanoate (N-C18:0), no gene assigned. PMID 10518211, 20086080, 12856180, 26635907. Closed in the default model.
- stearoyl-CoA [cytosol] ⇌ stearoyl-CoA [peroxisome]. Fatty Acid Intracellular Transport (EC 2.4.99.7), no gene assigned.
- ATP [cytosol] + H2O [cytosol] + stearoyl-CoA [cytosol] → ADP [cytosol] + H+ [cytosol] + Pi [cytosol] + stearoyl-CoA [peroxisome]. Transport of Stearoyl Coenzyme A from Cytosol to Peroxisomes, encoded by ABCD1.
- stearidonic acid [lysosome] → stearidonic acid [cytosol]. MAR09793, encoded by SLC27A5.
- ATP [cytosol] + H2O [cytosol] + stearidonic acid [cytosol] → ADP [cytosol] + H+ [cytosol] + Pi [cytosol] + stearidonic acid [extracellular]. MAR00355, encoded by ABCA1. Closed in the default model.
- stearidonic acid [extracellular] → stearidonic acid [cytosol]. MAR00352, encoded by SLC27A6 or FABP3 or SLC27A1 or CD36 or SLC27A3 or FABP2 or FABP1 or FABP7 or FABP5 or SLC27A4 or FABP6 or FABP4 or FABP12 or FABP9.
- tricosanoic acid [lysosome] → tricosanoic acid [cytosol]. MAR09794, no gene assigned.
- ATP [cytosol] + H2O [cytosol] + tricosanoic acid [cytosol] → ADP [cytosol] + H+ [cytosol] + Pi [cytosol] + tricosanoic acid [extracellular]. MAR00329, encoded by ABCA1.
- tricosanoic acid [extracellular] → tricosanoic acid [cytosol]. MAR00326, encoded by SLC27A6 or FABP3 or SLC27A1 or CD36 or SLC27A3 or FABP2 or FABP1 or FABP7 or FABP5 or SLC27A4 or FABP6 or FABP4 or FABP12 or FABP9. Closed in the default model.
- tridecylic acid [lysosome] → tridecylic acid [cytosol]. MAR09795, no gene assigned.
- ATP [cytosol] + H2O [cytosol] + tridecylic acid [cytosol] → ADP [cytosol] + H+ [cytosol] + Pi [cytosol] + tridecylic acid [extracellular]. MAR00194, encoded by ABCA1. Closed in the default model.
- tridecylic acid [extracellular] → tridecylic acid [cytosol]. MAR00191, encoded by SLC27A6 or FABP3 or SLC27A1 or CD36 or SLC27A3 or FABP2 or FABP1 or FABP7 or FABP5 or SLC27A4 or FABP6 or FABP4 or FABP12 or FABP9.
- ximenic acid [lysosome] → ximenic acid [cytosol]. MAR09796, no gene assigned.
- ATP [cytosol] + H2O [cytosol] + ximenic acid [cytosol] → ADP [cytosol] + H+ [cytosol] + Pi [cytosol] + ximenic acid [extracellular]. MAR00347, encoded by ABCA1. Closed in the default model.
- ximenic acid [extracellular] → ximenic acid [cytosol]. MAR00344, encoded by SLC27A6 or FABP3 or SLC27A1 or CD36 or SLC27A3 or FABP2 or FABP1 or FABP7 or FABP5 or SLC27A4 or FABP6 or FABP4 or FABP12 or FABP9.
- ceramide pool [cytosol] → ceramide pool [Golgi apparatus]. MAR00731, encoded by CERT1.
- CoA [cytosol] ⇌ CoA [Golgi apparatus]. MAR00732, no gene assigned.
- UDP-galactose [cytosol] + UMP [Golgi apparatus] ⇌ UDP-galactose [Golgi apparatus] + UMP [cytosol]. MAR00918, encoded by SLC35A3 or SLC35D2 or SLC35B4 or SLC35D2-HSD17B3.
- UMP [cytosol] → UMP [lysosome]. MAR07715, no gene assigned. Closed in the default model.
- UDP-glucuronate [cytosol] + UMP [Golgi apparatus] ⇌ UDP-glucuronate [Golgi apparatus] + UMP [cytosol]. MAR07204, no gene assigned.
- UDP-N-acetyl-D-galactosamine [cytosol] + UMP [Golgi apparatus] ⇌ UDP-N-acetyl-D-galactosamine [Golgi apparatus] + UMP [cytosol]. MAR07433, encoded by SLC35A2.
- UDP-N-acetylglucosamine [cytosol] + UMP [Golgi apparatus] ⇌ UDP-N-acetylglucosamine [Golgi apparatus] + UMP [cytosol]. MAR07434, encoded by SLC35D2 or SLC35D2-HSD17B3.
- UDP-glucose [cytosol] + UMP [endoplasmic reticulum] ⇌ UDP-glucose [endoplasmic reticulum] + UMP [cytosol]. MAR04879, no gene assigned. PMID 9759482.
- UDP-glucuronate [cytosol] + UMP [endoplasmic reticulum] ⇌ UDP-glucuronate [endoplasmic reticulum] + UMP [cytosol]. MAR04880, encoded by SLC35D1. PMID 9759482.
- UMP [cytosol] → UMP [endoplasmic reticulum]. MAR08859, no gene assigned. Closed in the default model.
- UDP-N-acetylglucosamine [cytosol] + UMP [endoplasmic reticulum] → UDP-N-acetylglucosamine [endoplasmic reticulum] + UMP [cytosol]. MAR04881, encoded by SLC35D2 or SLC35D2-HSD17B3. PMID 12759756, 17466261, 9759482.
- UDP-galactose [cytosol] + UMP [endoplasmic reticulum] → UDP-galactose [endoplasmic reticulum] + UMP [cytosol]. MAR06385, encoded by SLC35A2. PMID 12759756.
- H2O [cytosol] ⇌ H2O [Golgi apparatus]. MAR04892, no gene assigned.
- disialyl-T antigen [Golgi apparatus] → disialyl-T antigen [cytosol]. MAR04955, no gene assigned. Closed in the default model.
- disialyl-T antigen [cytosol] → disialyl-T antigen [extracellular]. MAR07173, no gene assigned. Closed in the default model.
- Xyl-L-Ser-[protein] [endoplasmic reticulum] → Xyl-L-Ser-[protein] [Golgi apparatus]. MAR07201, no gene assigned.
- [protein]-L-serine [cytosol] → [protein]-L-serine [Golgi apparatus]. MAR07431, no gene assigned. Closed in the default model.
- sialyl-Tn antigen [Golgi apparatus] → sialyl-Tn antigen [cytosol]. MAR07437, no gene assigned. Closed in the default model.
- sialyl-Tn antigen [cytosol] → sialyl-Tn antigen [extracellular]. MAR07184, no gene assigned. Closed in the default model.
- CMP [Golgi apparatus] + CMP-N-acetylneuraminate [cytosol] ⇌ CMP [cytosol] + CMP-N-acetylneuraminate [Golgi apparatus]. MAR07693, encoded by SLC35A1.
- PAPS [cytosol] ⇌ PAPS [Golgi apparatus]. MAR07740, encoded by SLC35B2.
- GDP [cytosol] + H+ [cytosol] ⇌ GDP [Golgi apparatus] + H+ [Golgi apparatus]. MAR07743, encoded by KPNA6 or XPO7 or XPO6.
- H+ [cytosol] → H+ [Golgi apparatus]. MAR07793, no gene assigned. Closed in the default model.
- cGMP [cytosol] → cGMP [Golgi apparatus]. MAR08084, no gene assigned. Closed in the default model.
- cAMP [cytosol] → cAMP [Golgi apparatus]. MAR08086, no gene assigned. Closed in the default model.
- gal-glcnac-gal-globoside [cytosol] ⇌ gal-glcnac-gal-globoside [Golgi apparatus]. MAR08153, no gene assigned.
- sialyl(1,3)-sialyl(2,6)-galactosylgloboside [cytosol] ⇌ sialyl(1,3)-sialyl(2,6)-galactosylgloboside [Golgi apparatus]. MAR08157, no gene assigned.
- sialyl(2,3)-sialyl(2,6)-galactosylgloboside [cytosol] ⇌ sialyl(2,3)-sialyl(2,6)-galactosylgloboside [Golgi apparatus]. MAR08160, no gene assigned.
- disialylgalactosylgloboside [cytosol] ⇌ disialylgalactosylgloboside [Golgi apparatus]. MAR08163, no gene assigned.
- beta-GalNAc-globoside [cytosol] ⇌ beta-GalNAc-globoside [Golgi apparatus]. MAR08195, no gene assigned.
- alpha-GalNAc-globoside [cytosol] ⇌ alpha-GalNAc-globoside [Golgi apparatus]. MAR08199, no gene assigned.
- D-galactosyl-N-acylsphingosine [cytosol] → D-galactosyl-N-acylsphingosine [Golgi apparatus]. MAR08205, no gene assigned. Closed in the default model.
- sulfatide galactocerebroside [cytosol] ⇌ sulfatide galactocerebroside [Golgi apparatus]. MAR08207, no gene assigned.
- digalactosylceramidesulfate [cytosol] → digalactosylceramidesulfate [Golgi apparatus]. MAR08213, no gene assigned. Closed in the default model.
- digalactosylceramide [cytosol] → digalactosylceramide [Golgi apparatus]. MAR08215, no gene assigned. Closed in the default model.
- fucosyl-galactosylgloboside [cytosol] → fucosyl-galactosylgloboside [Golgi apparatus]. MAR08222, no gene assigned. Closed in the default model.
- 9-O-acetylated-GD3 [cytosol] ⇌ 9-O-acetylated-GD3 [Golgi apparatus]. MAR08230, no gene assigned.
- 9-O-acetylated-GT3 [cytosol] ⇌ 9-O-acetylated-GT3 [Golgi apparatus]. MAR08232, no gene assigned.
- SM pool [cytosol] → SM pool [Golgi apparatus]. MAR08241, no gene assigned. Closed in the default model.
- SM pool [Golgi apparatus] → SM pool [extracellular]. Vesicle Transport of Sphingomyelin from Golgi to Extracellular, no gene assigned. Closed in the default model.
- ATP [lysosome] + H2O [lysosome] + SM pool [extracellular] → ADP [lysosome] + H+ [lysosome] + Pi [lysosome] + SM pool [lysosome]. Endocytosis of Sphingomyelin, no gene assigned. Closed in the default model.
- galgalgalthcrm heparan sulfate [cytosol] ⇌ galgalgalthcrm heparan sulfate [Golgi apparatus]. MAR08252, no gene assigned.
- fucacgalfucgalacglcgalgluside heparan sulfate [cytosol] → fucacgalfucgalacglcgalgluside heparan sulfate [Golgi apparatus]. MAR08265, no gene assigned. Closed in the default model.
- fucgalfucgalacglcgalgluside heparan sulfate [cytosol] → fucgalfucgalacglcgalgluside heparan sulfate [Golgi apparatus]. MAR08269, no gene assigned. Closed in the default model.
- glycolipid [cytosol] → glycolipid [Golgi apparatus]. MAR08272, no gene assigned. Closed in the default model.
- galfuc12gal14acglcgalgluside heparan sulfate [cytosol] → galfuc12gal14acglcgalgluside heparan sulfate [Golgi apparatus]. MAR08282, no gene assigned. Closed in the default model.
- type III A glycolipid [cytosol] ⇌ type III A glycolipid [Golgi apparatus]. MAR08289, no gene assigned.
- type IIIAb [cytosol] ⇌ type IIIAb [Golgi apparatus]. MAR08296, no gene assigned.
- galfucgalacglcgal14acglcgalgluside heparan sulfate [cytosol] → galfucgalacglcgal14acglcgalgluside heparan sulfate [Golgi apparatus]. MAR08299, no gene assigned. Closed in the default model.
- galfucgalacglcgal14acglcgalgluside heparan sulfate [Golgi apparatus] → G00083 [cytosol]. Blood Group Intracellular Transport (EC 3.2.1.23), no gene assigned. Closed in the default model.
- G00083 [cytosol] → G00083 [extracellular]. MAR09646, no gene assigned. Closed in the default model.
- galgalfucfucgalacglcgalacglcgal14acglcgalgluside heparan sulfate [cytosol] ⇌ galgalfucfucgalacglcgalacglcgal14acglcgalgluside heparan sulfate [Golgi apparatus]. MAR08303, no gene assigned.
- fucfucfucgalacglc13galacglcgal14acglcgalgluside heparan sulfate [cytosol] ⇌ fucfucfucgalacglc13galacglcgal14acglcgalgluside heparan sulfate [Golgi apparatus]. MAR08310, no gene assigned.
- fucfuc132galacglcgal14acglcgalgluside heparan sulfate [cytosol] → fucfuc132galacglcgal14acglcgalgluside heparan sulfate [Golgi apparatus]. MAR08312, no gene assigned. Closed in the default model.
- fucfucfucgalacglcgal14acglcgalgluside heparan sulfate [cytosol] → fucfucfucgalacglcgal14acglcgalgluside heparan sulfate [Golgi apparatus]. MAR08314, no gene assigned. Closed in the default model.
- IV3Neu5Ac,III4Fuc-Lc4Cer [cytosol] ⇌ IV3Neu5Ac,III4Fuc-Lc4Cer [Golgi apparatus]. MAR08320, no gene assigned.
- lacto-N-fucopentaosyl-III-ceramide [cytosol] → lacto-N-fucopentaosyl-III-ceramide [Golgi apparatus]. MAR08323, no gene assigned. Closed in the default model.
- 3,8-LD1 [cytosol] → 3,8-LD1 [Golgi apparatus]. MAR08328, no gene assigned. Closed in the default model.
- III3Fuc-nLc6Cer [cytosol] → III3Fuc-nLc6Cer [Golgi apparatus]. MAR08335, no gene assigned. Closed in the default model.
- VI3NeuAc-nLc6Cer [cytosol] ⇌ VI3NeuAc-nLc6Cer [Golgi apparatus]. MAR08338, no gene assigned.
- PAP [Golgi apparatus] → PAP [cytosol]. MAR08793, no gene assigned.
- Pi [Golgi apparatus] → Pi [cytosol]. MAR08834, no gene assigned.
- IV3NeuAc,III3Fuc-nLc4Cer [cytosol] ⇌ IV3NeuAc,III3Fuc-nLc4Cer [Golgi apparatus]. MAR08874, no gene assigned.
- GD1beta [cytosol] ⇌ GD1beta [Golgi apparatus]. MAR08880, no gene assigned.
- GD1c [cytosol] → GD1c [Golgi apparatus]. MAR08882, no gene assigned. Closed in the default model.
- GP1calpha [cytosol] ⇌ GP1calpha [Golgi apparatus]. MAR08895, no gene assigned.
- GP1c [cytosol] → GP1c [Golgi apparatus]. MAR08897, no gene assigned. Closed in the default model.
- GQ1balpha [cytosol] ⇌ GQ1balpha [Golgi apparatus]. MAR08900, no gene assigned.
- GQ1b [cytosol] → GQ1b [Golgi apparatus]. MAR08902, no gene assigned. Closed in the default model.
- GT1a [cytosol] → GT1a [Golgi apparatus]. MAR08904, no gene assigned. Closed in the default model.
- mannose [Golgi apparatus] → mannose [cytosol]. MAR08920, no gene assigned.
- AMP [Golgi apparatus] → AMP [cytosol]. MAR09665, no gene assigned. Closed in the default model.
- phosphatidate-LD-PC pool [Golgi apparatus] → phosphatidate-LD-PC pool [cytosol]. MAR09666, no gene assigned. Closed in the default model.
- phosphatidate-LD-PC pool [cytosol] → phosphatidate-LD-PC pool [mitochondria]. phosphatidate-LD-PC pool transport(Cytosol to Mitochondria), no gene assigned. Closed in the default model.
- n5m2masn [Golgi apparatus] → n5m2masn [cytosol]. MAR09667, no gene assigned. Closed in the default model.
- n5m2masn [cytosol] → n5m2masn [extracellular]. MAR09648, no gene assigned. Closed in the default model.
- glcnac-alpha-1,4-core 2 [Golgi apparatus] → glcnac-alpha-1,4-core 2 [cytosol]. MAR09668, no gene assigned. Closed in the default model.
- glcnac-alpha-1,4-core 2 [cytosol] → glcnac-alpha-1,4-core 2 [extracellular]. MAR09655, no gene assigned. Closed in the default model.
- core 5 [Golgi apparatus] → core 5 [cytosol]. MAR09669, no gene assigned. Closed in the default model.
- core 5 [cytosol] → core 5 [extracellular]. MAR09660, no gene assigned. Closed in the default model.
- core 7 [Golgi apparatus] → core 7 [cytosol]. MAR09670, no gene assigned. Closed in the default model.
- core 7 [cytosol] → core 7 [extracellular]. MAR09661, no gene assigned. Closed in the default model.
- core 8 [Golgi apparatus] → core 8 [cytosol]. MAR09671, no gene assigned. Closed in the default model.
- core 8 [cytosol] → core 8 [extracellular]. MAR09662, no gene assigned. Closed in the default model.
- G00032 [Golgi apparatus] → G00032 [extracellular]. MAR07182, no gene assigned.
- G00022 [Golgi apparatus] → G00022 [extracellular]. MAR07330, no gene assigned. Closed in the default model.
- (alpha-D-mannosyl)8-beta-D-mannosyl-diacetylchitobiosyl-L-asparagine (protein) [endoplasmic reticulum] → (alpha-D-mannosyl)8-beta-D-mannosyl-diacetylchitobiosyl-L-asparagine (protein) [Golgi apparatus]. MAR07307, no gene assigned. Closed in the default model.
- 5beta-cholestan-3alpha,7alpha,12alpha-triol [cytosol] ⇌ 5beta-cholestan-3alpha,7alpha,12alpha-triol [endoplasmic reticulum]. MAR01809, no gene assigned.
- ceramide pool [cytosol] ⇌ ceramide pool [endoplasmic reticulum]. MAR00730, encoded by VAPA or CERT1 or VAPB or CSNK1G2 or PPM1L or PRKD1. PMID 10856719.
- glucosylceramide pool [cytosol] → glucosylceramide pool [endoplasmic reticulum]. MAR00768, encoded by CERT1. PMID 10856719.
- SM pool [cytosol] → SM pool [endoplasmic reticulum]. MAR00771, no gene assigned. Closed in the default model.
- 5(S)-HETE [cytosol] → 5(S)-HETE [endoplasmic reticulum]. MAR00966, no gene assigned. Closed in the default model.
- 5-oxo-6-trans-LTB4 [cytosol] ⇌ 5-oxo-6-trans-LTB4 [endoplasmic reticulum]. MAR01143, no gene assigned.
- 5-oxo-(6E)-12-epi-LTB4 [cytosol] ⇌ 5-oxo-(6E)-12-epi-LTB4 [endoplasmic reticulum]. MAR01189, no gene assigned.
- 10,11-dihydro-20-trihydroxy-LTB4 [endoplasmic reticulum] → 10,11-dihydro-20-trihydroxy-LTB4 [cytosol]. MAR01240, no gene assigned.
- 20-CoA-20-oxo-LTB4 [cytosol] → 20-CoA-20-oxo-LTB4 [endoplasmic reticulum]. MAR01252, no gene assigned. Closed in the default model.
- 10,11-dihydro-LTB4-CoA [cytosol] → 10,11-dihydro-LTB4-CoA [endoplasmic reticulum]. MAR01269, no gene assigned.
- 2 H+ [cytosol] + prostaglandin G1 [cytosol] → H2O [endoplasmic reticulum] + prostaglandin H1 [cytosol]. MAR01392 (EC 1.14.99.1), encoded by PTGS2 or PTGS1. Closed in the default model.
- pregnenolone [cytosol] ⇌ pregnenolone [endoplasmic reticulum]. MAR01937, no gene assigned.
- cortisol [cytosol] ⇌ cortisol [endoplasmic reticulum]. MAR01998, no gene assigned.
- estrone [cytosol] ⇌ estrone [endoplasmic reticulum]. MAR02039, no gene assigned.
- estrone-2,3-quinone [cytosol] ⇌ estrone-2,3-quinone [endoplasmic reticulum]. MAR02066, no gene assigned.
- estrone-3,4-quinone [cytosol] ⇌ estrone-3,4-quinone [endoplasmic reticulum]. MAR02081, no gene assigned.
- 17beta-estradiol-3,4-quinone [cytosol] ⇌ 17beta-estradiol-3,4-quinone [endoplasmic reticulum]. MAR02092, no gene assigned.
- 17beta-estradiol-2,3-quinone [cytosol] ⇌ 17beta-estradiol-2,3-quinone [endoplasmic reticulum]. MAR02103, no gene assigned.
- leukotriene B5 [cytosol] ⇌ leukotriene B5 [endoplasmic reticulum]. MAR02554, no gene assigned.
- 6-phospho-D-gluconate [cytosol] → 6-phospho-D-gluconate [endoplasmic reticulum]. MAR03953, no gene assigned. Closed in the default model.
- AMP [cytosol] + ATP [endoplasmic reticulum] ⇌ AMP [endoplasmic reticulum] + ATP [cytosol]. MAR04846, no gene assigned. PMID 14598172, 18406340, 9759482.
- glucose-6-phosphate [cytosol] ⇌ glucose-6-phosphate [endoplasmic reticulum]. MAR04856, encoded by GPI or SLC37A4. PMID 11879177, 12062448.
- ribose-5-phosphate [cytosol] ⇌ ribose-5-phosphate [endoplasmic reticulum]. MAR04876, no gene assigned.
- ribulose-5-phosphate [cytosol] → ribulose-5-phosphate [endoplasmic reticulum]. MAR04877, no gene assigned. PMID 16756494. Closed in the default model.
- UDP-glucose [cytosol] → UDP-glucose [endoplasmic reticulum]. MAR04878, no gene assigned. PMID 7050120. Closed in the default model.
- H2O [cytosol] ⇌ H2O [endoplasmic reticulum]. MAR04883, no gene assigned. PMID 3888072, 4684694.
- O2 [cytosol] ⇌ O2 [endoplasmic reticulum]. MAR04894, no gene assigned.
- ADP [endoplasmic reticulum] + ATP [cytosol] → ADP [cytosol] + ATP [endoplasmic reticulum]. MAR04906, encoded by NME1-NME2 or NME3 or NME4 or NME5 or NME7 or AK9 or NME6 or NME1 or NME2. PMID 1459, 18406340, 8132483, 14598172.
- CoA [cytosol] ⇌ CoA [endoplasmic reticulum]. MAR04913, no gene assigned. PMID 14598172.
- CO2 [cytosol] ⇌ CO2 [endoplasmic reticulum]. MAR04917, no gene assigned. PMID 3888072, 911815.
- CMP [cytosol] → CMP [endoplasmic reticulum]. MAR04941, no gene assigned. PMID 7325681. Closed in the default model.
- N-acetyl-D-mannosamine [endoplasmic reticulum] → N-acetyl-D-mannosamine [extracellular]. MAR05012, no gene assigned.
- apoA1 [cytosol] → apoA1 [endoplasmic reticulum]. MAR05205, no gene assigned. PMID 12006608. Closed in the default model.
- VLDL [endoplasmic reticulum] → VLDL [extracellular]. MAR05245, no gene assigned. Closed in the default model.
- VLDL → 10385 TAG-VLDL pool + VLDL remnant in the extracellular. MAR00006 (EC 3.1.1.34, 3.1.1.23), encoded by MGLL or ABHD12 or SDC1 or HSPG2 or ABHD6 or LPL or GPIHBP1. Closed in the default model.
- H2O + TAG-VLDL pool → 1,2-diacylglycerol-VLDL pool + fatty acid-VLDL pool in the extracellular. MAR00007 (EC 3.1.1.34), encoded by LPL. Closed in the default model.
- 1,2-diacylglycerol-VLDL pool + H2O → 1-acylglycerol-VLDL pool + fatty acid-VLDL pool in the extracellular. MAR00008 (EC 3.1.1.34), encoded by LPL. Closed in the default model.
- 1-acylglycerol-VLDL pool [extracellular] → 1-acylglycerol-VLDL pool [cytosol]. MAR00009, no gene assigned.
- TAG-VLDL pool [extracellular] → TAG-VLDL pool [cytosol]. Triacylglycerol Transport (EC 3.1.6.2), no gene assigned. Closed in the default model.
- TAG-VLDL pool [cytosol] → TAG-VLDL pool [extracellular]. Export of Triglyceride, no gene assigned. Closed in the default model.
- TAG-VLDL pool [cytosol] → TAG-VLDL pool [endoplasmic reticulum]. TAG-VLDL pool transport (Cytosol to Endoplasmic reticulum), no gene assigned. Closed in the default model.
- VLDL remnant [extracellular] → VLDL remnant [lysosome]. MAR05241, encoded by LDLR.
- H+ [cytosol] + Pi [cytosol] → H+ [endoplasmic reticulum] + Pi [endoplasmic reticulum]. MAR05342, encoded by SLC17A7 or SLC17A3. PMID 8691743. Closed in the default model.
- PPi [cytosol] ⇌ PPi [endoplasmic reticulum]. MAR05347, no gene assigned. PMID 3031070, 6253473.
- CDP-choline [cytosol] ⇌ CDP-choline [endoplasmic reticulum]. MAR05354, no gene assigned.
- glucose-6-phosphate [cytosol] + Pi [endoplasmic reticulum] → glucose-6-phosphate [endoplasmic reticulum] + Pi [cytosol]. MAR06386, encoded by SLC37A4. PMID 12811562.
- Na+ [cytosol] + Pi [cytosol] → Na+ [endoplasmic reticulum] + Pi [endoplasmic reticulum]. MAR06387, no gene assigned. PMID 17466261. Closed in the default model.
- Pi [endoplasmic reticulum] + PPi [cytosol] → Pi [cytosol] + PPi [endoplasmic reticulum]. MAR06388, no gene assigned. PMID 8691743. Closed in the default model.
- alpha-tocotrienol [cytosol] → alpha-tocotrienol [endoplasmic reticulum]. MAR06425, no gene assigned. Closed in the default model.
- 13-carboxy-alpha-tocotrienol [endoplasmic reticulum] → 13-carboxy-alpha-tocotrienol [cytosol]. MAR06430, no gene assigned. Closed in the default model.
- 13-carboxy-alpha-tocotrienol [cytosol] → 13-carboxy-alpha-tocotrienol [mitochondria]. MAR06431, no gene assigned.
- 13-carboxy-gamma-tocotrienol [endoplasmic reticulum] → 13-carboxy-gamma-tocotrienol [cytosol]. MAR06445, no gene assigned. Closed in the default model.
- 13-carboxy-gamma-tocotrienol [cytosol] → 13-carboxy-gamma-tocotrienol [mitochondria]. MAR06446, no gene assigned.
- gamma-tocopherol [cytosol] → gamma-tocopherol [endoplasmic reticulum]. MAR06463, no gene assigned. Closed in the default model.
- 13-carboxy-gamma-tocopherol [cytosol] → 13-carboxy-gamma-tocopherol [endoplasmic reticulum]. MAR06468, no gene assigned. Closed in the default model.
- alpha-tocopherol [cytosol] → alpha-tocopherol [endoplasmic reticulum]. MAR06475, no gene assigned. Closed in the default model.
- 13-carboxy-alpha-tocopherol [endoplasmic reticulum] → 13-carboxy-alpha-tocopherol [cytosol]. MAR06480, no gene assigned. Closed in the default model.
- 13-carboxy-alpha-tocopherol [cytosol] → 13-carboxy-alpha-tocopherol [mitochondria]. MAR06481, no gene assigned.
- dolichyl-phosphate [endoplasmic reticulum] → dolichyl-phosphate [cytosol]. MAR07257, no gene assigned.
- dolichol [cytosol] → dolichol [endoplasmic reticulum]. MAR07262, no gene assigned. Closed in the default model.
- dolichyl-phosphate-D-mannose [cytosol] → dolichyl-phosphate-D-mannose [endoplasmic reticulum]. MAR07272, no gene assigned.
- G00006 [cytosol] → G00006 [endoplasmic reticulum]. MAR07273, no gene assigned.
- SAM [cytosol] → SAM [endoplasmic reticulum]. MAR07766, no gene assigned. Closed in the default model.
- SAH [cytosol] → SAH [endoplasmic reticulum]. MAR07768, no gene assigned. Closed in the default model.
- NAD+ [endoplasmic reticulum] → NAD+ [cytosol]. MAR07772, no gene assigned. Closed in the default model.
- NADH [cytosol] → NADH [endoplasmic reticulum]. MAR07776, no gene assigned. Closed in the default model.
- NADP+ [endoplasmic reticulum] → NADP+ [cytosol]. MAR07778, no gene assigned. Closed in the default model.
- NADPH [cytosol] → NADPH [endoplasmic reticulum]. MAR07780, no gene assigned. Closed in the default model.
- FADH2 [cytosol] → FADH2 [endoplasmic reticulum]. MAR07789, no gene assigned.
- FAD [endoplasmic reticulum] → FAD [cytosol]. MAR07791, no gene assigned.
- 11-deoxycortisol [cytosol] ⇌ 11-deoxycortisol [endoplasmic reticulum]. MAR07929, no gene assigned.
- 11-deoxycorticosterone [cytosol] → 11-deoxycorticosterone [endoplasmic reticulum]. MAR07933, no gene assigned. Closed in the default model.
- pregnenolone sulfate [cytosol] ⇌ pregnenolone sulfate [endoplasmic reticulum]. MAR07947, no gene assigned.
- dehydroepiandrosterone [cytosol] ⇌ dehydroepiandrosterone [endoplasmic reticulum]. MAR07953, no gene assigned.
- testosterone [cytosol] → testosterone [endoplasmic reticulum]. MAR07956, no gene assigned. Closed in the default model.
- 6beta-hydroxytestosterone [cytosol] → 6beta-hydroxytestosterone [endoplasmic reticulum]. MAR07960, no gene assigned. Closed in the default model.
- estrone-glucuronide [cytosol] ⇌ estrone-glucuronide [endoplasmic reticulum]. MAR07963, no gene assigned.
- androsterone-glucuronide [cytosol] ⇌ androsterone-glucuronide [endoplasmic reticulum]. MAR07966, no gene assigned.
- estradiol-17beta [cytosol] → estradiol-17beta [endoplasmic reticulum]. MAR07969, no gene assigned. Closed in the default model.
- etiocholan-3alpha-ol-17-one 3-glucuronide [cytosol] ⇌ etiocholan-3alpha-ol-17-one 3-glucuronide [endoplasmic reticulum]. MAR07981, no gene assigned.
- estriol [cytosol] ⇌ estriol [endoplasmic reticulum]. MAR07983, no gene assigned.
- 16-glucuronide-estriol [cytosol] → 16-glucuronide-estriol [endoplasmic reticulum]. MAR07985, no gene assigned. Closed in the default model.
- 5-alpha-dihydrotestosterone [cytosol] ⇌ 5-alpha-dihydrotestosterone [endoplasmic reticulum]. MAR07988, no gene assigned.
- 5alpha-dihydrotestosterone-glucuronide [cytosol] → 5alpha-dihydrotestosterone-glucuronide [endoplasmic reticulum]. MAR07989, no gene assigned. Closed in the default model.
- N6,N6,N6-trimethyl-L-lysine [endoplasmic reticulum] → N6,N6,N6-trimethyl-L-lysine [cytosol]. MAR08030, no gene assigned.
- N6,N6,N6-trimethyl-L-lysine [cytosol] ⇌ N6,N6,N6-trimethyl-L-lysine [extracellular]. Transport of N6, N6, N6-Trimethyl-L-Lysine, Diffusion, no gene assigned.
- ebastine [cytosol] → ebastine [endoplasmic reticulum]. MAR08058, no gene assigned. Closed in the default model.
- hydroxylated-ebastine [cytosol] → hydroxylated-ebastine [endoplasmic reticulum]. MAR08060, no gene assigned. Closed in the default model.
- sphingosine-1-phosphate [cytosol] ⇌ sphingosine-1-phosphate [endoplasmic reticulum]. MAR08234, no gene assigned.
- sphingosine [cytosol] ⇌ sphingosine [endoplasmic reticulum]. MAR08236, no gene assigned.
- sphinganine-1-phosphate [cytosol] ⇌ sphinganine-1-phosphate [endoplasmic reticulum]. MAR08239, no gene assigned.
- L-gulono-1,4-lactone [cytosol] → L-gulono-1,4-lactone [endoplasmic reticulum]. MAR08347, no gene assigned. Closed in the default model.
- D-glucurono-6,3-lactone [cytosol] ⇌ D-glucurono-6,3-lactone [endoplasmic reticulum]. MAR08350, no gene assigned.
- L-gulonate [endoplasmic reticulum] → L-gulonate [cytosol]. MAR08351, no gene assigned.
- acetaldehyde [cytosol] ⇌ acetaldehyde [endoplasmic reticulum]. MAR08358, no gene assigned.
- glucosaminyl-acylphosphatidylinositol [cytosol] → glucosaminyl-acylphosphatidylinositol [endoplasmic reticulum]. MAR08382, no gene assigned.
- androsterone [cytosol] ⇌ androsterone [endoplasmic reticulum]. MAR08594, no gene assigned.
- retinoyl-glucuronide [endoplasmic reticulum] → retinoyl-glucuronide [cytosol]. MAR08715, no gene assigned.
- retinoyl-glucuronide [cytosol] → retinoyl-glucuronide [extracellular]. MAR08714, no gene assigned.
- 13-cis-retinoate [cytosol] → 13-cis-retinoate [endoplasmic reticulum]. MAR08716, no gene assigned.
- 13-cis-retinoyl-glucuronide [endoplasmic reticulum] → 13-cis-retinoyl-glucuronide [cytosol]. MAR08719, no gene assigned. Closed in the default model.
- 13-cis-retinoyl-glucuronide [cytosol] → 13-cis-retinoyl-glucuronide [extracellular]. MAR08718, no gene assigned.
- testosterone glucuronide [cytosol] → testosterone glucuronide [endoplasmic reticulum]. MAR08851, no gene assigned. Closed in the default model.
- thromboxane A2 [cytosol] ⇌ thromboxane A2 [endoplasmic reticulum]. MAR08855, no gene assigned.
- 4-hydroxy-17beta-estradiol [cytosol] → 4-hydroxy-17beta-estradiol [endoplasmic reticulum]. MAR08906, no gene assigned. Closed in the default model.
- mannose [endoplasmic reticulum] → mannose [cytosol]. MAR08919, no gene assigned.
- 1,2-diacylglycerol-LD-PE pool [endoplasmic reticulum] → 1,2-diacylglycerol-LD-PE pool [cytosol]. MAR09625, no gene assigned.
- LacCer pool [endoplasmic reticulum] ⇌ LacCer pool [cytosol]. MAR09627, no gene assigned.
- LacCer pool [cytosol] ⇌ LacCer pool [extracellular]. MAR09640, no gene assigned.
- LacCer pool [cytosol] ⇌ LacCer pool [lysosome]. MAR08202, no gene assigned.
- LacCer pool [cytosol] ⇌ LacCer pool [Golgi apparatus]. MAR08145, no gene assigned.
- GSSG [endoplasmic reticulum] ⇌ GSSG [cytosol]. MAR09628, no gene assigned.
- ATP [cytosol] + GSSG [cytosol] + H2O [cytosol] → ADP [cytosol] + GSSG [extracellular] + H+ [cytosol] + Pi [cytosol]. Oxidized Glutathione Irreversible Active Transport (Rbc), no gene assigned. PMID 21749716. Closed in the default model.
- gpi_sig [endoplasmic reticulum] ⇌ gpi_sig [cytosol]. MAR09629, no gene assigned.
- gpi_sig [cytosol] ⇌ gpi_sig [extracellular]. MAR09635, no gene assigned.
- m3gacpail_prot heparan sulfate [endoplasmic reticulum] ⇌ m3gacpail_prot heparan sulfate [cytosol]. MAR09630, no gene assigned.
- m3gacpail_prot heparan sulfate [cytosol] ⇌ m3gacpail_prot heparan sulfate [extracellular]. MAR09658, no gene assigned.
- mem2emgacpail_prot heparan sulfate [endoplasmic reticulum] ⇌ mem2emgacpail_prot heparan sulfate [cytosol]. MAR09631, no gene assigned.
- mem2emgacpail_prot heparan sulfate [cytosol] ⇌ mem2emgacpail_prot heparan sulfate [extracellular]. MAR09663, no gene assigned.
- dem2emgacpail_prot heparan sulfate [endoplasmic reticulum] ⇌ dem2emgacpail_prot heparan sulfate [cytosol]. MAR09632, no gene assigned.
- dem2emgacpail_prot heparan sulfate [cytosol] ⇌ dem2emgacpail_prot heparan sulfate [extracellular]. MAR09654, no gene assigned.
- dgpi_prot heparan sulfate [endoplasmic reticulum] ⇌ dgpi_prot heparan sulfate [cytosol]. MAR09633, no gene assigned.
- dgpi_prot heparan sulfate [cytosol] ⇌ dgpi_prot heparan sulfate [extracellular]. MAR09653, no gene assigned.
- ethanolamine-phosphate [endoplasmic reticulum] ⇌ ethanolamine-phosphate [cytosol]. MAR09634, no gene assigned.
- ethanolamine-phosphate [extracellular] ⇌ ethanolamine-phosphate [cytosol]. Transport of Ethanolamine Phosphate, no gene assigned.
- deoxycholoyl-CoA [endoplasmic reticulum] ⇌ deoxycholoyl-CoA [cytosol]. MAR09716, no gene assigned.
- phosphatidate-LD-PC pool [endoplasmic reticulum] → phosphatidate-LD-PC pool [cytosol]. MAR09724, no gene assigned. Closed in the default model.
- glycophosphatidylinositol-(GPI)-anchored-protein-precursor [endoplasmic reticulum] ⇌ glycophosphatidylinositol-(GPI)-anchored-protein-precursor [cytosol]. MAR09732, no gene assigned.
- glycophosphatidylinositol-(GPI)-anchored-protein-precursor [cytosol] ⇌ glycophosphatidylinositol-(GPI)-anchored-protein-precursor [extracellular]. MAR09731, no gene assigned.
- 10-formyl-THF [cytosol] → 10-formyl-THF [mitochondria]. 10-Formyltetrahydrofolate Mitochondrial Transport via Diffusion, no gene assigned. PMID 11375437. Closed in the default model.
- 5-hydroxy-L-tryptophan [cytosol] + ATP [cytosol] + H2O [cytosol] → 5-hydroxy-L-tryptophan [extracellular] + ADP [cytosol] + H+ [cytosol] + Pi [cytosol]. 5-Hydroxy-L-Tryptophan Secretion via Secretory Vesicle (ATP Driven) (EC 1.13.11.52), encoded by SLC18A1 or SLC18A2. PMID 12827358, 15383652. Closed in the default model.
- provitamin D3 [endoplasmic reticulum] → provitamin D3 [cytosol]. Cholesterol Precursor Intracellular Transport, no gene assigned. Closed in the default model.
- ATP [cytosol] + H2O [cytosol] + provitamin D3 [cytosol] → ADP [cytosol] + H+ [cytosol] + Pi [cytosol] + provitamin D3 [extracellular]. Transport of Cholesta-5, 7-Dien-3Beta-Ol, Active Transport (EC 3.1.1.4), no gene assigned. Closed in the default model.